One subsystem of 908612.0 (lanl/friendlyNets), a genome-scale metabolic model of Alistipes sp. HGB5: 3 reactions.
The model file names no subsystems; reactions are grouped by the subsystem or pathway that their identifiers have in BiGG, VMH, KEGG or MetaCyc, so a group may be only a fragment of its pathway.

- NADPH + O2 + H+ + 3-Octaprenyl-4-hydroxybenzoate => 3,4-dihydroxy-5-all-trans-octaprenylbenzoate + H2O + NADP in the cytosol. RXN-9277 (EC 1.14.13.-), no gene assigned.
- S-Adenosyl-L-methionine + 3,4-dihydroxy-5-all-trans-octaprenylbenzoate => S-Adenosyl-homocysteine + H+ + 3-(3,7,11,15,19,23-octamethyltetracosa-2,6,10,14,18,22-hexaenyl) -4-hydroxy-5-methoxy-benzoic acid in the cytosol. 3-octaprenyl-4,5-dihydroxybenzoate methyltransferase (EC 2.1.1.114), no gene assigned.
- 3-(3,7,11,15,19,23-octamethyltetracosa-2,6,10,14,18,22-hexaenyl) -4-hydroxy-5-methoxy-benzoic acid + H+ => CO2 + 2-Octaprenyl-6-methoxyphenol in the cytosol. RXN-9283 (EC 4.1.1.-), no gene assigned.

Subsystem: ubiquinol-8 biosynthesis (eukaryotic)